CHCC5614 (Chrats-Melkonian/mi_cheese): Lipids
Organism: an organism or community that the file does not name
3 reactions and 4 genes.
The model file names no subsystems; reactions are grouped by the subsystem or pathway that their identifiers have in BiGG, VMH, KEGG or MetaCyc, so a group may be only a fragment of its pathway.

1. Acetyl CoA C acyltransferase  decanoyl CoA (ACACT5r_1), EC 2.3.1.16
   Acetyl-CoA + Decanoyl CoA <-> 3-Oxododecanoyl-CoA + CoA  (cytosol)

2. Acyl CoA dehydrogenase  decanoyl CoA (ACOAD4_1), EC 1.1.1, 1.3.99.3
   NAD+ + Decanoyl CoA <-> Trans-Dec-2-enoyl-CoA + H+ + NADH  (cytosol)

3. B-ketoacyl synthetase (n-C14:0) (KAS2), EC 2.3.1.41
   Acetyl-CoA + 17 H+ + 6 Malonyl-CoA + 12 NADPH -> 6 CO2 + 7 CoA + 5 H2O + 12 NADP+ + Tetradecanoate (n-C14:0)  (cytosol)
   Genes: CHCC5614_ID_27_68 or (CHCC5614_ID_27_66 and CHCC5614_ID_27_68 and CHCC5614_ID_27_69) or (CHCC5614_ID_27_68 and CHCC5614_ID_27_69 and CHCC5614_ID_43_9)